mannoseaerobicNH4 (SBRG/MetPath): Purine and Pyrimidine Biosynthesis
Organism: Escherichia coli str. K-12 substr. MG1655
25 reactions and 22 genes.

- 5-amino-1-(5-phospho-D-ribosyl)imidazole-4-carboxylate ⇌ 5-phosphoribosyl-5-carboxyaminoimidazole in the cytosol. Phosphoribosylaminoimidazole carboxylase (mutase rxn) (EC 5.4.99.18), encoded by purE.
- L-Aspartate + Carbamoyl phosphate → N-Carbamoyl-L-aspartate + H+ + Phosphate in the cytosol. Aspartate carbamoyltransferase (EC 2.1.3.2), encoded by (pyrI and pyrB) or pyrB.
- (S)-Dihydroorotate + H2O ⇌ N-Carbamoyl-L-aspartate + H+ in the cytosol. Dihydroorotase (EC 3.5.2.3), encoded by pyrC.
- ATP + L-Glutamine + H2O + UTP → ADP + CTP + L-Glutamate + 2 H+ + Phosphate in the cytosol. CTP synthase (glutamine) (EC 6.3.4.2), encoded by pyrG.
- (S)-Dihydroorotate + Ubiquinone-8 → Orotate + Ubiquinol-8 in the cytosol. Dihydoorotic acid dehydrogenase (quinone8), encoded by pyrD.
- Orotidine 5'-phosphate + Diphosphate ⇌ Orotate + 5-Phospho-alpha-D-ribose 1-diphosphate in the cytosol. Orotate phosphoribosyltransferase (EC 2.4.2.10), encoded by pyrE.
- L-Glutamine + H2O + 5-Phospho-alpha-D-ribose 1-diphosphate → L-Glutamate + Diphosphate + 5-Phospho-beta-D-ribosylamine in the cytosol. Glutamine phosphoribosyldiphosphate amidotransferase (EC 2.4.2.14), encoded by purF.
- ATP + Glycine + 5-Phospho-beta-D-ribosylamine ⇌ ADP + N1-(5-Phospho-D-ribosyl)glycinamide + H+ + Phosphate in the cytosol. Phosphoribosylglycinamide synthase (EC 6.3.4.13), encoded by purD.
- 10-Formyltetrahydrofolate + N1-(5-Phospho-D-ribosyl)glycinamide ⇌ N2-Formyl-N1-(5-phospho-D-ribosyl)glycinamide + H+ + 5,6,7,8-Tetrahydrofolate in the cytosol. Phosphoribosylglycinamide formyltransferase (EC 2.1.2.2), encoded by purN.
- ATP + N2-Formyl-N1-(5-phospho-D-ribosyl)glycinamide + L-Glutamine + H2O → ADP + 2-(Formamido)-N1-(5-phospho-D-ribosyl)acetamidine + L-Glutamate + H+ + Phosphate in the cytosol. Phosphoribosylformylglycinamidine synthase (EC 6.3.5.3), encoded by purL.
- ATP + 2-(Formamido)-N1-(5-phospho-D-ribosyl)acetamidine → ADP + 5-amino-1-(5-phospho-D-ribosyl)imidazole + 2 H+ + Phosphate in the cytosol. Phosphoribosylaminoimidazole synthase (EC 6.3.3.1), encoded by purM.
- 5-amino-1-(5-phospho-D-ribosyl)imidazole + ATP + Bicarbonate → 5-phosphoribosyl-5-carboxyaminoimidazole + ADP + H+ + Phosphate in the cytosol. Phosphoribosylaminoimidazole carboxylase (EC 6.3.4.18), encoded by purK.
- 10-Formyltetrahydrofolate + 5-Amino-1-(5-Phospho-D-ribosyl)imidazole-4-carboxamide ⇌ 5-Formamido-1-(5-phospho-D-ribosyl)imidazole-4-carboxamide + 5,6,7,8-Tetrahydrofolate in the cytosol. Phosphoribosylaminoimidazolecarboxamide formyltransferase (EC 2.1.2.3), encoded by purH.
- H2O + IMP ⇌ 5-Formamido-1-(5-phospho-D-ribosyl)imidazole-4-carboxamide in the cytosol. IMP cyclohydrolase (EC 2.1.2.3, 3.5.4.10), encoded by purH.
- ATP + Formate + N1-(5-Phospho-D-ribosyl)glycinamide → ADP + N2-Formyl-N1-(5-phospho-D-ribosyl)glycinamide + H+ + Phosphate in the cytosol. GAR transformylase-T (EC 2.1.2, 2.1.2.-), encoded by purT.
- (S)-Dihydroorotate + Menaquinone 8 → Menaquinol 8 + Orotate in the cytosol. Dihydroorotic acid (menaquinone-8), encoded by pyrD.
- H+ + Orotidine 5'-phosphate → CO2 + UMP in the cytosol. Orotidine-5'-phosphate decarboxylase (EC 4.1.1.23), encoded by pyrF.
- 5-amino-1-(5-phospho-D-ribosyl)imidazole-4-carboxylate + L-Aspartate + ATP → (S)-2-[5-Amino-1-(5-phospho-D-ribosyl)imidazole-4-carboxamido]succinate + ADP + H+ + Phosphate in the cytosol. Phosphoribosylaminoimidazolesuccinocarboxamide synthase (EC 6.3.2.6), encoded by purC.
- (S)-2-[5-Amino-1-(5-phospho-D-ribosyl)imidazole-4-carboxamido]succinate ⇌ 5-Amino-1-(5-Phospho-D-ribosyl)imidazole-4-carboxamide + Fumarate in the cytosol. Adenylosuccinate lyase (EC 4.3.2.2), encoded by purB.
- N6-(1,2-Dicarboxyethyl)-AMP ⇌ AMP + Fumarate in the cytosol. Adenylsuccinate lyase (EC 4.3.2.2), encoded by purB.
- (S)-Dihydroorotate + Fumarate → Orotate + Succinate in the cytosol. Fumarate dependent DHORD (EC 1.3.98.1), no gene assigned.
- L-Aspartate + GTP + IMP → N6-(1,2-Dicarboxyethyl)-AMP + GDP + 2 H+ + Phosphate in the cytosol. Adenylosuccinate synthase (EC 6.3.4.4), encoded by purA.
- GMP + 2 H+ + NADPH → IMP + NADP+ + Ammonium in the cytosol. GMP reductase (EC 1.7.1.7), encoded by guaC.
- H2O + IMP + NAD+ → H+ + NADH + Xanthosine 5'-phosphate in the cytosol. IMP dehydrogenase (EC 1.1.1.205), encoded by guaB.
- ATP + L-Glutamine + H2O + Xanthosine 5'-phosphate → AMP + L-Glutamate + GMP + 2 H+ + Diphosphate in the cytosol. GMP synthase (EC 6.3.5.2), encoded by guaA.

Genes: purB, purA, purH, purK, purE, pyrI, pyrB, pyrG, pyrD, pyrC, purN, purT, purF, guaC, guaA, guaB, pyrF, pyrE, purD, purM, purC, purL